D-Arginine and D-ornithine metabolism in Bacillus subtilis BEST7613
Subsystem of Path2Models BMID000000142671, a genome-scale metabolic model of Bacillus subtilis BEST7613. It holds 3 reactions and 1 gene.
The model assigns no subsystems; reactions are grouped by the KEGG pathway of their KEGG reaction, so a group may be only a fragment of its pathway. Arrows are two-way because the pipeline did not curate directions.

1. D-Arginine:2-oxoglutarate aminotransferase, EC 2.6.1.21
   D-argininium(1+) + a 2-oxocarboxylate <=> 5-guanidino-2-oxopentanoate + a D-amino acid  (intracellular)
   Genes: BEST7613_0956

2. D-Ornithine:2-oxoglutarate aminotransferase, EC 2.6.1.21
   D-ornithinium(1+) + a 2-oxocarboxylate <=> 5-amino-2-oxopentanoic acid zwitterion + a D-amino acid  (intracellular)
   Genes: BEST7613_0956

3. D-Ornithine:oxygen oxidoreductase (deaminating), EC 1.4.3.3
   NH4(+) + 5-amino-2-oxopentanoic acid zwitterion + hydrogen peroxide <=> D-ornithinium(1+) + H2O + dioxygen  (intracellular)
   Genes: BEST7613_0956